Fatty acid synthesis in Bifidobacterium angulatum DSM 20098
Subsystem of AGORA 1.03 Bifidobacterium angulatum DSM 20098, a genome-scale metabolic model of Bifidobacterium angulatum DSM 20098. It holds 54 reactions and 7 genes.

- 10-methyl-3-oxo-undecanoyl-ACP + H+ + NADPH <-> 10-methyl-3-hydroxy-undecanoyl-ACP + NADP+ in the cytosol. 10-methyl-3-oxo-undecanoyl-ACPNADP+ oxidoreductase, encoded by (518635.5.peg.1346 and 518635.5.peg.1347) or 518635.5.peg.928.
- 10-methyl-3-oxo-dodecanoyl-ACP + H+ + NADPH <-> 10-methyl-3-hydroxy-dodecanoyl-ACP + NADP+ in the cytosol. 10-methyl-3-oxo-dodecanoyl-ACPNADP+ oxidoreductase, encoded by (518635.5.peg.1346 and 518635.5.peg.1347) or 518635.5.peg.928.
- 11-methyl-3-oxo-dodecanoyl-ACP + H+ + NADPH <-> 11-methyl-3-hydroxy-dodecanoyl-ACP + NADP+ in the cytosol. 11-methyl-3-oxo-dodecanoyl-ACPNADP+ oxidoreductase, encoded by (518635.5.peg.1346 and 518635.5.peg.1347) or 518635.5.peg.928.
- 12-methyl-3-oxo-tridecanoyl-ACP + H+ + NADPH <-> 12-methyl-3-hydroxy-tridecanoyl-ACP + NADP+ in the cytosol. 12-methyl-3-oxo-tridecanoyl-ACPNADP+ oxidoreductase, encoded by (518635.5.peg.1346 and 518635.5.peg.1347) or 518635.5.peg.928.
- 12-methyl-3-oxo-tetra-decanoyl-ACP + H+ + NADPH <-> 12-methyl-3-hydroxy-tetra-decanoyl-ACP + NADP+ in the cytosol. 12-methyl-3-oxo-tetra-decanoyl-ACPNADP+ oxidoreductase, encoded by (518635.5.peg.1346 and 518635.5.peg.1347) or 518635.5.peg.928.
- 13-methyl-3-oxo-tetra-decanoyl-ACP + H+ + NADPH <-> 13-methyl-3-hydroxy-tetra-decanoyl-ACP + NADP+ in the cytosol. 13-methyl-3-oxo-tetra-decanoyl-ACPNADP+ oxidoreductase, encoded by (518635.5.peg.1346 and 518635.5.peg.1347) or 518635.5.peg.928.
- 14-methyl-3-oxo-pentadecanoyl-ACP + H+ + NADPH <-> 14-methyl-3-hydroxy-pentadecanoyl-ACP + NADP+ in the cytosol. 14-methyl-3-oxo-pentadecanoyl-ACPNADP+ oxidoreductase, encoded by (518635.5.peg.1346 and 518635.5.peg.1347) or 518635.5.peg.928.
- 14-methyl-3-oxo-hexa-decanoyl-ACP + H+ + NADPH <-> 14-methyl-3-hydroxy-hexa-decanoyl-ACP + NADP+ in the cytosol. 14-methyl-3-oxo-hexa-decanoyl-ACPNADP+ oxidoreductase, encoded by (518635.5.peg.1346 and 518635.5.peg.1347) or 518635.5.peg.928.
- 15-methyl-3-oxo-hexa-decanoyl-ACP + H+ + NADPH <-> 15-methyl-3-hydroxy-hexa-decanoyl-ACP + NADP+ in the cytosol. 15-methyl-3-oxo-hexa-decanoyl-ACPNADP+ oxidoreductase, encoded by (518635.5.peg.1346 and 518635.5.peg.1347) or 518635.5.peg.928.
- Acetoacetyl-ACP + H+ + NADPH <-> (3R)-3-Hydroxyacyl-[acyl-carrier protein] + NADP+ in the cytosol. 3-oxoacyl-[acyl-carrier-protein] reductase (n-C4:0) (EC 1.1.1.100), encoded by (518635.5.peg.1346 and 518635.5.peg.1347) or 518635.5.peg.928.
- (3R)-3-Hydroxyacyl-[acyl-carrier protein] -> But-2-enoyl-[acyl-carrier protein] + H2O in the cytosol. 3-hydroxyacyl-[acyl-carrier-protein] dehydratase (n-C4:0) (EC 4.2.1.58), no gene assigned.
- 4-methyl-3-oxo-pentanoyl-ACP + H+ + NADPH <-> 4-methyl-3-hydroxy-pentanoyl-ACP + NADP+ in the cytosol. 4-methyl-3-oxo-pentanoyl-ACPNADP+ oxidoreductase, encoded by (518635.5.peg.1346 and 518635.5.peg.1347) or 518635.5.peg.928.
- 4-methyl-3-oxo-hexanoyl-ACP + H+ + NADPH <-> 4-methyl-3-hydroxy-hexanoyl-ACP + NADP+ in the cytosol. 4-methyl-3-oxo-hexanoyl-ACPNADP+ oxidoreductase, encoded by (518635.5.peg.1346 and 518635.5.peg.1347) or 518635.5.peg.928.
- 5-methyl-3-oxo-hexanoyl-ACP + H+ + NADPH <-> 5-methyl-3-hydroxy-hexanoyl-ACP + NADP+ in the cytosol. 5-methyl-3-oxo-hexanoyl-ACPNADP+ oxidoreductase, encoded by (518635.5.peg.1346 and 518635.5.peg.1347) or 518635.5.peg.928.
- 6-methyl-3-oxo-heptanoyl-ACP + H+ + NADPH <-> 6-methyl-3-hydroxy-heptanoyl-ACP + NADP+ in the cytosol. 6-methyl-3-oxo-heptanoyl-ACPNADP+ oxidoreductase, encoded by (518635.5.peg.1346 and 518635.5.peg.1347) or 518635.5.peg.928.
- 6-methyl-3-oxo-octanoyl-ACP + H+ + NADPH <-> 6-methyl-3-hydroxy-octanoyl-ACP + NADP+ in the cytosol. 6-methyl-3-oxo-octanoyl-ACPNADP+ oxidoreductase, encoded by (518635.5.peg.1346 and 518635.5.peg.1347) or 518635.5.peg.928.
- 7-methyl-3-oxo-octanoyl-ACP + H+ + NADPH <-> 7-methyl-3-hydroxy-octanoyl-ACP + NADP+ in the cytosol. 7-methyl-3-oxo-octanoyl-ACPNADP+ oxidoreductase, encoded by (518635.5.peg.1346 and 518635.5.peg.1347) or 518635.5.peg.928.
- 8-methyl-3-oxo-decanoyl-ACP + H+ + NADPH <-> 8-methyl-3-hydroxy-decanoyl-ACP + NADP+ in the cytosol. 8-methyl-3-oxo-decanoyl-ACPNADP+ oxidoreductase, encoded by (518635.5.peg.1346 and 518635.5.peg.1347) or 518635.5.peg.928.
- 8-methyl-3-oxo-nonanoyl-ACP + H+ + NADPH <-> 8-methyl-3-hydroxy-nonanoyl-ACP + NADP+ in the cytosol. 8-methyl-3-oxo-nonanoyl-ACPNADP+ oxidoreductase, encoded by (518635.5.peg.1346 and 518635.5.peg.1347) or 518635.5.peg.928.
- 9-methyl-3-oxo-decanoyl-ACP + H+ + NADPH <-> 9-methyl-3-hydroxy-decanoyl-ACP + NADP+ in the cytosol. 9-methyl-3-oxo-decanoyl-ACPNADP+ oxidoreductase, encoded by (518635.5.peg.1346 and 518635.5.peg.1347) or 518635.5.peg.928.
- H+ + Malonyl-[acyl-carrier protein] + Octanoyl-ACP (n-C8:0ACP) -> 3-Oxodecanoyl-[acyl-carrier protein] + acyl carrier protein + CO2 in the cytosol. 3-oxoacyl-[acyl-carrier-protein] synthase (n-C10:0) (EC 2.3.1.86), no gene assigned.
- 3-Oxodecanoyl-[acyl-carrier protein] + H+ + NADPH <-> (R)-3-Hydroxydecanoyl-[acyl-carrier protein] + NADP+ in the cytosol. 3-oxoacyl-[acyl-carrier-protein] reductase (n-C10:0) (EC 1.1.1.100, 2.3.1.-, 2.3.1.85), encoded by (518635.5.peg.1346 and 518635.5.peg.1347) or 518635.5.peg.928.
- (R)-3-Hydroxydecanoyl-[acyl-carrier protein] -> H2O + trans-Dec-2-enoyl-[acyl-carrier protein] in the cytosol. 3-hydroxyacyl-[acyl-carrier-protein] dehydratase (n-C10:0) (EC 2.3.1.-, 2.3.1.85, 2.3.1.86), no gene assigned.
- acyl carrier protein + ATP + octadecanoate (n-C18:0) -> AMP + Octadecanoyl-ACP (n-C18:0ACP) + Diphosphate in the cytosol. acyl-[acyl-carrier-protein] synthetase  (n-C18:0) (EC 6.2.1.20), no gene assigned.
- acyl carrier protein + ATP + laurate -> AMP + Dodecanoyl-ACP (n-C12:0ACP) + Diphosphate in the cytosol. acyl-[acyl-carrier-protein] synthetase  (n-C12:0) (EC 6.2.1.), no gene assigned.
- Dodecanoyl-ACP (n-C12:0ACP) + H+ + Malonyl-[acyl-carrier protein] -> 3-Oxotetradecanoyl-[acyl-carrier protein] + acyl carrier protein + CO2 in the cytosol. 3-oxoacyl-[acyl-carrier-protein] synthase (n-C14:0) (EC 2.3.1.86), no gene assigned.
- 3-Oxotetradecanoyl-[acyl-carrier protein] + H+ + NADPH <-> (R)-3-Hydroxytetradecanoyl-[acyl-carrier protein] + NADP+ in the cytosol. 3-oxoacyl-[acyl-carrier-protein] reductase (n-C14:0) (EC 1.1.1.100, 2.3.1.-, 2.3.1.85), encoded by (518635.5.peg.1346 and 518635.5.peg.1347) or 518635.5.peg.928.
- (R)-3-Hydroxytetradecanoyl-[acyl-carrier protein] -> H2O + trans-Tetradec-2-enoyl-[acyl-carrier protein] in the cytosol. 3-hydroxyacyl-[acyl-carrier-protein] dehydratase (n-C14:0) (EC 2.3.1.-, 2.3.1.85, 2.3.1.86), no gene assigned.
- Decanoyl-ACP (n-C10:0ACP) + H+ + Malonyl-[acyl-carrier protein] -> 3-Oxododecanoyl-[acyl-carrier protein] + acyl carrier protein + CO2 in the cytosol. 3-oxoacyl-[acyl-carrier-protein] synthase (n-C12:0) (EC 2.3.1.86), no gene assigned.
- 3-Oxododecanoyl-[acyl-carrier protein] + H+ + NADPH <-> (R)-3-Hydroxydodecanoyl-[acyl-carrier protein] + NADP+ in the cytosol. 3-oxoacyl-[acyl-carrier-protein] reductase (n-C12:0) (EC 1.1.1.100, 2.3.1.-, 2.3.1.85), encoded by (518635.5.peg.1346 and 518635.5.peg.1347) or 518635.5.peg.928.
- (R)-3-Hydroxydodecanoyl-[acyl-carrier protein] -> H2O + trans-Dodec-2-enoyl-[acyl-carrier protein] in the cytosol. 3-hydroxyacyl-[acyl-carrier-protein] dehydratase (n-C12:0) (EC 2.3.1.-, 2.3.1.85, 2.3.1.86), no gene assigned.
- H+ + Malonyl-[acyl-carrier protein] + Myristoyl-ACP (n-C14:0ACP) -> 3-Oxohexadecanoyl-[acyl-carrier protein] + acyl carrier protein + CO2 in the cytosol. 3-oxoacyl-[acyl-carrier-protein] synthase (n-C16:0) (EC 2.3.1.86), no gene assigned.
- 3-Oxohexadecanoyl-[acyl-carrier protein] + H+ + NADPH <-> R-3-hydroxypalmitoyl-[acyl-carrier protein] + NADP+ in the cytosol. 3-oxoacyl-[acyl-carrier-protein] reductase (n-C16:0) (EC 1.1.1.100, 2.3.1.-, 2.3.1.85), encoded by (518635.5.peg.1346 and 518635.5.peg.1347) or 518635.5.peg.928.
- R-3-hydroxypalmitoyl-[acyl-carrier protein] -> H2O + trans-Hexadec-2-enoyl-[acyl-carrier protein] in the cytosol. 3-hydroxyacyl-[acyl-carrier-protein] dehydratase (n-C16:0) (EC 2.3.1.-, 2.3.1.85, 2.3.1.86), no gene assigned.
- H+ + Malonyl-[acyl-carrier protein] + Palmitoyl-ACP (n-C16:0ACP) -> 3-Oxooctadecanoyl-[acyl-carrier protein] + acyl carrier protein + CO2 in the cytosol. 3-oxoacyl-[acyl-carrier-protein] synthase (n-C18:0) (EC 2.3.1.41), no gene assigned.
- 3-Oxooctadecanoyl-[acyl-carrier protein] + H+ + NADPH <-> (R)-3-Hydroxyoctadecanoyl-[acyl-carrier protein] + NADP+ in the cytosol. 3-oxoacyl-[acyl-carrier-protein] reductase (n-C18:0) (EC 1.1.1.100), encoded by (518635.5.peg.1346 and 518635.5.peg.1347) or 518635.5.peg.928.
- (R)-3-Hydroxyoctadecanoyl-[acyl-carrier protein] -> H2O + trans-octadec-2-enoyl-[acyl-carrier protein] in the cytosol. 3-hydroxyacyl-[acyl-carrier-protein] dehydratase (n-C18:0) (EC 2.3.1.-, 4.2.1.-, 4.2.1.61), no gene assigned.
- Butyryl-ACP (n-C4:0ACP) + H+ + Malonyl-[acyl-carrier protein] -> 3-Oxohexanoyl-[acyl-carrier protein] + acyl carrier protein + CO2 in the cytosol. 3-oxoacyl-[acyl-carrier-protein] synthase (n-C6:0) (EC 2.3.1.86), no gene assigned.
- 3-Oxohexanoyl-[acyl-carrier protein] + H+ + NADPH <-> (R)-3-Hydroxyhexanoyl-[acyl-carrier protein] + NADP+ in the cytosol. 3-oxoacyl-[acyl-carrier-protein] reductase (n-C6:0) (EC 1.1.1.100, 2.3.1.-, 2.3.1.85), encoded by (518635.5.peg.1346 and 518635.5.peg.1347) or 518635.5.peg.928.
- (R)-3-Hydroxyhexanoyl-[acyl-carrier protein] -> H2O + trans-Hex-2-enoyl-[acyl-carrier protein] in the cytosol. 3-hydroxyacyl-[acyl-carrier-protein] dehydratase (n-C6:0) (EC 2.3.1.-, 2.3.1.85, 2.3.1.86), no gene assigned.
- H+ + Hexanoyl-ACP (n-C6:0ACP) + Malonyl-[acyl-carrier protein] -> 3-Oxooctanoyl-[acyl-carrier protein] + acyl carrier protein + CO2 in the cytosol. 3-oxoacyl-[acyl-carrier-protein] synthase (n-C8:0) (EC 2.3.1.86), no gene assigned.
- 3-Oxooctanoyl-[acyl-carrier protein] + H+ + NADPH <-> (R)-3-Hydroxyoctanoyl-[acyl-carrier protein] + NADP+ in the cytosol. 3-oxoacyl-[acyl-carrier-protein] reductase (n-C8:0) (EC 1.1.1.100, 2.3.1.-, 2.3.1.85), encoded by (518635.5.peg.1346 and 518635.5.peg.1347) or 518635.5.peg.928.
- (R)-3-Hydroxyoctanoyl-[acyl-carrier protein] -> H2O + trans-Oct-2-enoyl-[acyl-carrier protein] in the cytosol. 3-hydroxyacyl-[acyl-carrier-protein] dehydratase (n-C8:0) (EC 2.3.1.-, 2.3.1.85, 2.3.1.86), no gene assigned.
- ATP + CoA + tetradecanoate (n-C14:0) <-> AMP + Diphosphate + Tetradecanoyl-CoA (n-C14:0CoA) in the cytosol. fatty-acid--CoA ligase (tetradecanoate), encoded by 518635.5.peg.1472 or 518635.5.peg.882 or 518635.5.peg.902 or 518635.5.peg.997.
- ATP + CoA + Hexadecanoate (n-C16:0) <-> AMP + Palmitoyl-CoA (n-C16:0CoA) + Diphosphate in the cytosol. fatty-acid--CoA ligase (hexadecanoate) (EC 6.2.1.3), encoded by 518635.5.peg.1472 or 518635.5.peg.882 or 518635.5.peg.902 or 518635.5.peg.997.
- ATP + CoA + Hexadecenoate (n-C16:1) <-> AMP + Hexadecenoyl-CoA (n-C16:1CoA) + Diphosphate in the cytosol. Fatty-Acid- Coenzyme A Ligase (Hexadecenoate), encoded by 518635.5.peg.1472 or 518635.5.peg.882 or 518635.5.peg.902 or 518635.5.peg.997.
- ATP + CoA + octadecanoate (n-C18:0) <-> AMP + Diphosphate + Stearoyl-CoA (n-C18:0CoA) in the cytosol. fatty-acid--CoA ligase (octadecanoate) (EC 6.2.1.3), encoded by 518635.5.peg.1472 or 518635.5.peg.882 or 518635.5.peg.902 or 518635.5.peg.997.
- ATP + CoA + octadecenoate (n-C18:1) <-> AMP + Octadecenoyl-CoA (n-C18:1CoA) + Diphosphate in the cytosol. fatty-acid--CoA ligase (octadecenoate), encoded by 518635.5.peg.1472 or 518635.5.peg.882 or 518635.5.peg.902 or 518635.5.peg.997.
- ATP + CoA + Fatty acid (Anteiso-C15:0) <-> fa4coa,Anteiso-C15:0 CoA Anteisopentadecanoyl-CoA + AMP + Diphosphate in the cytosol. fatty-acid--CoA ligase (ANTEISO15), encoded by 518635.5.peg.1472 or 518635.5.peg.882 or 518635.5.peg.902 or 518635.5.peg.997.
- ATP + CoA + Fatty acid (Anteiso-C17:0) <-> fa12coa,Anteiso-C17:0 CoA Anteisoheptadecanoyl-CoA + AMP + Diphosphate in the cytosol. fatty-acid--CoA ligase (ANTEISO17), encoded by 518635.5.peg.1472 or 518635.5.peg.882 or 518635.5.peg.902 or 518635.5.peg.997.
- ATP + CoA + Fatty acid (Iso-C14:0) <-> AMP + fa1coa,Iso-C14:0 CoA Isotetradecanoyl-CoA + Diphosphate in the cytosol. fatty-acid--CoA ligase (ISO14), encoded by 518635.5.peg.1472 or 518635.5.peg.882 or 518635.5.peg.902 or 518635.5.peg.997.
- ATP + CoA + Fatty acid (Iso-C15:0) <-> AMP + fa3coa,Iso-C15:0 CoA Isopentadecanoyl-CoA + Diphosphate in the cytosol. fatty-acid--CoA ligase (ISO15), encoded by 518635.5.peg.1472 or 518635.5.peg.882 or 518635.5.peg.902 or 518635.5.peg.997.
- ATP + CoA + Fatty acid (iso-C16:0) <-> AMP + fa6coa,Iso-C16:0 CoA Isohexadecanoyl-CoA + Diphosphate in the cytosol. fatty-acid--CoA ligase (ISO16), encoded by 518635.5.peg.1472 or 518635.5.peg.882 or 518635.5.peg.902 or 518635.5.peg.997.
- ATP + CoA + Fatty acid (Iso-C17:0) <-> AMP + fa11coa, Iso-C17:0 CoA Isoheptadecanoyl-CoA + Diphosphate in the cytosol. fatty-acid--CoA ligase (ISO17), encoded by 518635.5.peg.1472 or 518635.5.peg.882 or 518635.5.peg.902 or 518635.5.peg.997.

Genes: 518635.5.peg.1346, 518635.5.peg.1347, 518635.5.peg.928, 518635.5.peg.1472, 518635.5.peg.882, 518635.5.peg.902, 518635.5.peg.997